Glutathione metabolism in an organism or community that the file does not name
Subsystem of SRR9219989.asm1 (Gibbons-Lab/2021_microbiome_course_data), a genome-scale metabolic model of an organism or community that the file does not name. It holds 3 reactions and 4 genes.
The model file names no subsystems; reactions are grouped by the subsystem or pathway that their identifiers have in BiGG, VMH, KEGG or MetaCyc, so a group may be only a fragment of its pathway.

1. Glutathione peroxidase, EC 1.11.1.9
   2 Reduced glutathione + Hydrogen peroxide => Oxidized glutathione + 2 H2O  (extracellular space)
   Genes: k141_192_97

2. Glutathione peridoxase, EC 1.11.1.9
   2 Reduced glutathione + Hydrogen peroxide => Oxidized glutathione + 2 H2O  (cytosol)
   Genes: k141_192_36 or k141_192_97 or k141_84_153

3. Glutathione hydralase (periplasmic), EC 3.4.19.13
   Reduced glutathione + H2O => Cys Gly + L-Glutamate  (cytosol)
   Genes: k141_188_108

Genes: k141_192_97, k141_192_36, k141_84_153, k141_188_108